Path2Models BMID000000140439: Butanoate metabolism
Organism: Weeksella virosa (strain ATCC 43766 / DSM 16922 / JCM 21250 / NBRC 16016 / NCTC 11634 / CL345/78)
17 reactions and 27 genes.
The model assigns no subsystems; reactions are grouped by the KEGG pathway of their KEGG reaction, so a group may be only a fragment of its pathway. Arrows are two-way because the pipeline did not curate directions.

reaction | equation | compartment | EC | gene rule | PMID
MNXR3946_i: succinyl-CoA:acetoacetate CoA-transferase | acetoacetate + succinyl-CoA(5-) <-> acetoacetyl-CoA(4-) + succinate(2-) | intracellular | 2.8.3.5 | Weevi_0171 or Weevi_0172 | -
MNXR2899_i: (S)-3-Hydroxybutanoyl-CoA:NAD+ oxidoreductase | H(+) + NADH(2-) + acetoacetyl-CoA(4-) <-> (S)-3-hydroxybutanoyl-CoA(4-) + NAD(+) | intracellular | 1.1.1.157, 1.1.1.211, 1.1.1.35 | Weevi_0400 or Weevi_1183 | -
MNXR5688_i: (S)-3-Hydroxybutanoyl-CoA:NADP+ oxidoreductase | H(+) + acetoacetyl-CoA(4-) + NADPH <-> (S)-3-hydroxybutanoyl-CoA(4-) + NADP(+) | intracellular | 1.1.1.157, 1.1.1.35 | Weevi_1183 or Weevi_0400 | -
MNXR1863_i: (S)-3-Hydroxybutanoyl-CoA hydro-lyase | H2O + crotonoyl-CoA(4-) <-> (S)-3-hydroxybutanoyl-CoA(4-) | intracellular | 4.2.1.-, 4.2.1.116, 4.2.1.17, 4.2.1.55 | Weevi_0926 or MetaCyc_GHXX_958_MONOMER | -
MNXR4910_i: Succinate-semialdehyde:NADP+ oxidoreductase | 2 H(+) + succinate(2-) + NADPH <-> 4-oxobutanoate + H2O + NADP(+) | intracellular | 1.2.1.16, 1.2.1.79 | Weevi_0451 or MetaCyc_GHXX_463_MONOMER | -
MNXR5472_i: R03545 | H(+) + butanal + NADPH <-> butan-1-ol + NADP(+) | intracellular | 1.1.1.- | - | -
MNXR6304_i: butanal:NADP+ oxidoreductase (CoA-acylating) | H(+) + butanoyl-CoA + NADPH <-> butanal + CoA + NADP(+) | intracellular | 1.2.1.10, 1.2.1.57 | - | -
MNXR4909_i: Succinate-semialdehyde:NAD+ oxidoreductase | 2 H(+) + NADH(2-) + succinate(2-) <-> 4-oxobutanoate + H2O + NAD(+) | intracellular | 1.2.1.16, 1.2.1.24 | Weevi_0451 | -
MNXR341_i: Acetyl-CoA:acetyl-CoA C-acetyltransferase | CoA + acetoacetyl-CoA(4-) <-> 2 acetyl-CoA(4-) | intracellular | 2.3.1.16, 2.3.1.9 | Weevi_1938 | -
MNXR2984_i: (S)-3-hydroxy-3-methylglutaryl-CoA acetoacetate-lyase (acetyl-CoA-forming) | acetoacetate + acetyl-CoA(4-) <-> (3S)-3-hydroxy-3-methylglutaryl-CoA(5-) | intracellular | 4.1.3.4 | Weevi_0382 or MetaCyc_GHXX_387_MONOMER | -
MNXR4175_i: Acetyl-CoA:formate C-acetyltransferase | CoA + pyruvate <-> acetyl-CoA(4-) + formate | intracellular | 1.97.1.4, 2.3.1.54 | Weevi_0968 or Weevi_1492 or Weevi_1493 or Weevi_1637 or Weevi_1659 | -
MNXR56605_i: pyruvate:ferredoxin 2-oxidoreductase (CoA-acetylating) | H(+) + CO(2) + reduced ferredoxin + acetyl-CoA(4-) <-> CoA + oxidized ferredoxin + pyruvate | intracellular | 1.2.7.-, 1.2.7.1 | Weevi_0968 or Weevi_1492 or Weevi_1493 or Weevi_1637 or Weevi_1659 | -
MNXR392_i: pyruvate:pyruvate acetaldehydetransferase (decarboxylating) | H(+) + 2 pyruvate <-> CO(2) + 2-acetyllactate | intracellular | 2.2.1.6, 4.1.3.18 | Weevi_0072 or Weevi_0073 or MetaCyc_GHXX_74_MONOMER or MetaCyc_GHXX_73_MONOMER | -
MNXR8533_i: Glutaconyl-1-CoA carboxy-lyase | H(+) + trans-glutaconyl-CoA <-> CO(2) + crotonoyl-CoA(4-) | intracellular | 1.3.8.6, 4.1.1.70 | MetaCyc_GHXX_198_MONOMER or MetaCyc_GHXX_2090_MONOMER | -
MNXR154_i: (3R)-3-Hydroxybutanoyl-CoA hydro-lyase | H2O + crotonoyl-CoA(4-) <-> (R)-3-hydroxybutanoyl-CoA(4-) | intracellular | 1.1.1.36, 4.2.1.55 | Weevi_0926 or MetaCyc_GHXX_957_MONOMER | -
MNXR980_i: Butanoyl-CoA:acetate CoA-transferase | acetyl-CoA(4-) + butyrate <-> butanoyl-CoA + acetate | intracellular | 2.8.3.8 | MetaCyc_GHXX_173_MONOMER | -
MNXR35686_i: Succinate:ubiquinone oxidoreductase | succinate(2-) + Ubiquinone <-> Ubiquinol + fumarate(2-) | intracellular | 1.3.5.1 | Weevi_0469 or Weevi_0470 or Weevi_0471 | -